Sulfur metabolism in Bacteroides uniformis ATCC 8492
Subsystem of AGORA 1.03 Bacteroides uniformis ATCC 8492, a genome-scale metabolic model of Bacteroides uniformis ATCC 8492. It holds 4 reactions and 3 genes.

1. AMP,sulfite:(FAD) oxidoreductase (AMPSO3OX)
   AMP + FAD + 2 H+ + Sulfite <-> 5-adenylyl sulfate(2-) + FADH2  (cytosol)

2. Sulfate adenyltransferase (SADT2), EC 2.7.7.4
   ATP + GTP + H2O + sulfate -> 5-adenylyl sulfate(2-) + GDP + phosphate + Diphosphate  (cytosol)
   Genes: 411479.10.peg.1514 and 411479.10.peg.1515

3. sulfite reductase (NADPH2) (SULRi)
   5 H+ + 3 NADPH + Sulfite -> 3 H2O + Hydrogen sulfide + 3 NADP+  (cytosol)

4. Thioredoxin reductase (EC 1.8.1.9) (TRDRr)
   H+ + NADPH + Oxidized thioredoxin <-> NADP+ + Reduced thioredoxin  (cytosol)
   Genes: 411479.1.peg.4110